Nucleotide Salvage Pathway in an organism or community that the file does not name
Subsystem of SRR9222138.asm1 (Gibbons-Lab/2021_microbiome_course_data), a genome-scale metabolic model of an organism or community that the file does not name. It holds 109 reactions and 56 genes.
The model file names no subsystems; reactions are grouped by the subsystem or pathway that their identifiers have in BiGG, VMH, KEGG or MetaCyc, so a group may be only a fragment of its pathway.

1. 3'-nucleotidase (UMP) (periplasm) (3NTD2pp), EC 3.1.3.6
   3 UMP + H2O -> Phosphate + Uridine  (periplasm)
   Genes: k141_68_133

2. 3'-nucleotidase (CMP) (periplasm) (3NTD4pp), EC 3.1.3.6
   3 CMP + H2O -> Cytidine + Phosphate  (periplasm)
   Genes: k141_68_133 or k141_87_53

3. 3'-nucleotidase (AMP) (periplasm) (3NTD7pp), EC 3.1.3.6
   3 AMP + H2O -> Adenosine + Phosphate  (periplasm)
   Genes: k141_68_133 or k141_87_53

4. 3'-nucleotidase (GMP) (periplasm) (3NTD9pp), EC 3.1.3.6
   Guanosine 3 phosphate + H2O -> Guanosine + Phosphate  (periplasm)
   Genes: k141_68_133

5. Adenylate kinase (ADK1), EC 2.7.4.3
   AMP + ATP <-> 2 ADP  (cytosol)
   Genes: k141_111_5

6. Adentylate kinase (GTP) (ADK3), EC 2.7.4.10, 2.7.4.4
   AMP + GTP <-> ADP + GDP  (cytosol)
   Genes: k141_111_5 or k141_30_17

7. AMP nucleosidase (AMPN), EC 3.2.2.4
   AMP + H2O -> Adenine + Alpha-D-Ribose 5-phosphate  (cytosol)
   Genes: k141_101_152

8. Adenine deaminase (ADD), EC 3.5.4.2
   Adenine + H2O + H+ -> Hypoxanthine + Ammonium  (cytosol)
   Genes: k141_109_72

9. Hypoxanthine phosphoribosyltransferase (Hypoxanthine) (HXPRT), EC 2.4.2.8
   Hypoxanthine + 5-Phospho-alpha-D-ribose 1-diphosphate -> IMP + Diphosphate  (cytosol)
   Genes: k141_111_4

10. 5'-nucleotidase (IMP) (NTD11), EC 3.1.3.5, 3.1.3.99
   H2O + IMP -> Inosine + Phosphate  (cytosol)
   Genes: k141_87_53

11. Purine-nucleoside phosphorylase (Inosine) (PUNP5), EC 2.4.2.1, 2.4.2.15
   Inosine + Phosphate <-> Hypoxanthine + Alpha-D-Ribose 1-phosphate  (cytosol)
   Genes: k141_101_124 or k141_82_295

12. Purine-nucleoside phosphorylase (Deoxyinosine) (PUNP6), EC 2.4.2.1, 2.4.2.4
   Deoxyinosine + Phosphate <-> 2-Deoxy-D-ribose 1-phosphate + Hypoxanthine  (cytosol)
   Genes: k141_101_124 or k141_82_295

13. Deoxyuridine phosphorylase (DURIPP), EC 2.4.2.1, 2.4.2.2, 2.4.2.3, 2.4.2.4
   Deoxyuridine + Phosphate <-> 2-Deoxy-D-ribose 1-phosphate + Uracil  (cytosol)
   Genes: k141_101_124 or k141_82_295

14. Purine-nucleoside phosphorylase (Deoxyadenosine) (PUNP2), EC 2.4.2.1
   Deoxyadenosine + Phosphate <-> 2-Deoxy-D-ribose 1-phosphate + Adenine  (cytosol)
   Genes: k141_101_124 or k141_82_295

15. Purine-nucleoside phosphorylase (Deoxyguanosine) (PUNP4), EC 2.4.2.1, 2.4.2.4
   Deoxyguanosine + Phosphate <-> 2-Deoxy-D-ribose 1-phosphate + Guanine  (cytosol)
   Genes: k141_101_124 or k141_82_295

16. Thymidine phosphorylase (TMDPP), EC 2.4.2.2, 2.4.2.4
   Phosphate + Thymidine <-> 2-Deoxy-D-ribose 1-phosphate + Thymine  (cytosol)
   Genes: k141_101_124

17. Guanine deaminase (GUAD), EC 3.5.4.3
   Guanine + H2O + H+ -> Ammonium + Xanthine  (cytosol)
   Genes: k141_139_10

18. Purine-nucleoside phosphorylase (Xanthosine) (PUNP7), EC 2.4.2.-, 2.4.2.1
   Phosphate + Xanthosine <-> Alpha-D-Ribose 1-phosphate + Xanthine  (cytosol)
   Genes: k141_101_124 or k141_82_295

19. Purine-nucleoside phosphorylase (Adenosine) (PUNP1), EC 2.4.2.1
   Adenosine + Phosphate <-> Adenine + Alpha-D-Ribose 1-phosphate  (cytosol)
   Genes: k141_101_124 or k141_82_295

20. Adenine phosphoribosyltransferase (ADPT), EC 2.4.2.7, 2.4.2.8
   Adenine + 5-Phospho-alpha-D-ribose 1-diphosphate -> AMP + Diphosphate  (cytosol)
   Genes: k141_105_159 or k141_111_4

21. Purine-nucleoside phosphorylase (Guanosine) (PUNP3), EC 2.4.2.1, 2.4.2.15
   Guanosine + Phosphate <-> Guanine + Alpha-D-Ribose 1-phosphate  (cytosol)
   Genes: k141_101_124 or k141_82_295

22. Guanine phosphoribosyltransferase (GUAPRT), EC 2.4.2.22, 2.4.2.7, 2.4.2.8
   Guanine + 5-Phospho-alpha-D-ribose 1-diphosphate -> GMP + Diphosphate  (cytosol)
   Genes: k141_105_159 or k141_111_4

23. Guanylate kinase (GMP:ATP) (GK1), EC 2.7.4.8
   ATP + GMP <-> ADP + GDP  (cytosol)
   Genes: k141_30_17

24. 5'-nucleotidase (GMP) (NTD9), EC 3.1.3.5
   GMP + H2O -> Guanosine + Phosphate  (cytosol)
   Genes: k141_111_113 or k141_131_19 or k141_87_53

25. Xanthine phosphoribosyltransferase (XPPT), EC 2.4.2.22, 2.4.2.8
   5-Phospho-alpha-D-ribose 1-diphosphate + Xanthine -> Diphosphate + Xanthosine 5'-phosphate  (cytosol)
   Genes: k141_111_4 or k141_133_107

26. 5'-nucleotidase (XMP) (NTD10), EC 3.1.3.5
   H2O + Xanthosine 5'-phosphate -> Phosphate + Xanthosine  (cytosol)
   Genes: k141_111_113 or k141_131_19 or k141_87_53

27. Dihydrouracil dehydrogenase (NAD) (DURADx), EC 1.3.1.1
   5,6-dihydrouracil + NAD+ <-> H+ + NADH + Uracil  (cytosol)
   Genes: k141_105_165 or k141_139_52 or (k141_105_165 and k141_139_52)

28. Uracil phosphoribosyltransferase (UPPRT), EC 2.4.2.9
   5-Phospho-alpha-D-ribose 1-diphosphate + Uracil -> Diphosphate + UMP  (cytosol)
   Genes: k141_139_33

29. 5'-nucleotidase (UMP) (NTD2), EC 3.1.3.5
   H2O + UMP -> Phosphate + Uridine  (cytosol)
   Genes: k141_111_113 or k141_131_19 or k141_87_53

30. Uridine kinase  ATPUridine (URIK1), EC 2.7.1.213, 2.7.1.48
   ATP + Uridine -> ADP + H+ + UMP  (cytosol)
   Genes: k141_34_26 or k141_68_119

31. UMP kinase (UMPK), EC 2.7.4.14, 2.7.4.22, 2.7.4.4
   ATP + UMP <-> ADP + UDP  (cytosol)
   Genes: k141_105_106 or k141_111_5 or k141_128_39 or k141_30_73 or (k141_105_106 and k141_128_39)

32. Uridine kinase (GTP:Uridine) (URIK2), EC 2.7.1.48
   GTP + Uridine -> GDP + H+ + UMP  (cytosol)
   Genes: k141_34_26 or k141_68_119

33. Ap4A synthetase (AP4AS), EC 2.7.7
   2 ATP + H+ -> P1,P4-Bis(5'-adenosyl) tetraphosphate + Diphosphate  (cytosol)
   Genes: k141_139_68 or k141_30_13

34. Ap4A hydrolase (AP4AH), EC 3.6.1.41
   P1,P4-Bis(5'-adenosyl) tetraphosphate + H2O -> 2 ADP + 2 H+  (cytosol)

35. ATP amine hydrolysis (spontaneous) (ATPHs), EC 3.5.4.17, 3.5.4.18
   ATP + H2O + H+ -> ITP + Ammonium  (cytosol)
   Genes: none (spontaneous)

36. Adentylate kinase (ITP) (ADK4)
   AMP + ITP <-> ADP + IDP  (cytosol)
   Genes: k141_111_5

37. Nucleoside-triphosphatase (ITP) (NTP10), EC 3.6.1.5
   H2O + ITP -> H+ + IDP + Phosphate  (cytosol)
   Genes: k141_128_45

38. Nucleoside triphosphate pyrophosphorylase (itp) (NTPP9), EC 3.6.1.-, 3.6.1.8, 3.6.1.9
   H2O + ITP -> H+ + IMP + Diphosphate  (cytosol)
   Genes: k141_105_55 or k141_109_38

39. Cytosine deaminase (CSND), EC 3.5.4.1
   Cytosine + H2O + H+ -> Ammonium + Uracil  (cytosol)
   Genes: k141_77_17

40. Cytidylate kinase (CMP) (CYTK1), EC 2.7.4.14, 2.7.4.25
   ATP + CMP <-> ADP + CDP  (cytosol)
   Genes: k141_105_106 or k141_111_5 or k141_30_73

41. Nucleoside-diphosphate kinase (ATP:CDP) (NDPK3), EC 2.7.4.6
   ATP + CDP <-> ADP + CTP  (cytosol)
   Genes: k141_111_5 or k141_133_18

42. Nucleoside-triphosphatase (CTP) (NTP5), EC 3.6.1.15, 3.6.1.5
   CTP + H2O -> CDP + H+ + Phosphate  (cytosol)
   Genes: k141_128_45

43. Pyruvate kinase(4) (PYK4), EC 2.7.1.40
   CDP + H+ + Phosphoenolpyruvate -> CTP + Pyruvate  (cytosol)
   Genes: k141_41_7

44. Nucleoside triphosphate pyrophosphorylase (ctp) (NTPP4), EC 3.6.1.65, 3.6.1.8, 3.6.1.9
   CTP + H2O -> CMP + H+ + Diphosphate  (cytosol)
   Genes: k141_105_55 or k141_76_122

45. Ribonucleoside triphosphate reductase  CTP (RNTR3), EC 1.17.4.2
   CTP + Reduced thioredoxin -> DCTP + H2O + Oxidized thioredoxin  (cytosol)
   Genes: k141_61_36 or k141_90_13 or k141_90_14

46. DCTP deaminase (DCTPD), EC 3.5.4.13
   DCTP + H2O + H+ -> DUTP + Ammonium  (cytosol)
   Genes: k141_30_66

47. DUTP diphosphatase (DUTPDP), EC 3.6.1.-, 3.6.1.23, 3.6.1.9
   DUTP + H2O -> DUMP + H+ + Diphosphate  (cytosol)
   Genes: k141_105_55 or k141_68_127 or k141_76_122

48. 5'-nucleotidase (dUMP) (NTD1), EC 3.1.3.5, 3.1.3.89
   DUMP + H2O -> Deoxyuridine + Phosphate  (cytosol)
   Genes: k141_111_113 or k141_87_53

49. Deoxyuridine kinase (ATP:Deoxyuridine) (DURIK1), EC 2.7.1.145, 2.7.1.21
   ATP + Deoxyuridine -> ADP + DUMP + H+  (cytosol)
   Genes: k141_34_93

50. Thymidylate synthase (TMDS), EC 2.1.1.45
   DUMP + 5,10-Methylenetetrahydrofolate -> 7,8-Dihydrofolate + DTMP  (cytosol)
   Genes: k141_105_96

51. DTMP kinase (DTMPK), EC 2.7.4.12, 2.7.4.13, 2.7.4.9
   ATP + DTMP <-> ADP + DTDP  (cytosol)

52. Nucleoside-diphosphate kinase (ATP:dTDP) (NDPK4), EC 2.7.4.6
   ATP + DTDP <-> ADP + DTTP  (cytosol)
   Genes: k141_111_5 or k141_133_18

53. Nucleoside triphosphate pyrophosphorylase (dttp) (NTPP7), EC 3.6.1.19, 3.6.1.9
   DTTP + H2O -> DTMP + H+ + Diphosphate  (cytosol)
   Genes: k141_105_55 or k141_76_122

54. 5'-nucleotidase (dTMP) (NTD5), EC 3.1.3.35, 3.1.3.5, 3.1.3.89
   DTMP + H2O -> Phosphate + Thymidine  (cytosol)
   Genes: k141_111_113 or k141_131_19 or k141_87_53

55. Thymidine kinase (ATP:thymidine) (TMDK1), EC 2.7.1.145, 2.7.1.21
   ATP + Thymidine -> ADP + DTMP + H+  (cytosol)
   Genes: k141_34_93

56. Uridylate kinase (dUMP) (URIDK2r), EC 2.7.4.13, 2.7.4.4, 2.7.4.9
   ATP + DUMP <-> ADP + DUDP  (cytosol)
   Genes: k141_105_106 or k141_111_5 or k141_128_39

57. Nucleoside-diphosphate kinase (ATP:dUDP) (NDPK6), EC 2.7.4.6
   ATP + DUDP <-> ADP + DUTP  (cytosol)
   Genes: k141_111_5 or k141_133_18

58. Nucleoside-diphosphate kinase (ATP:dCDP) (NDPK7), EC 2.7.4.6
   ATP + DCDP <-> ADP + DCTP  (cytosol)
   Genes: k141_111_5 or k141_133_18

59. Nucleoside triphosphate pyrophosphorylase (dctp) (NTPP3), EC 3.6.1.12, 3.6.1.65, 3.6.1.9
   DCTP + H2O -> DCMP + H+ + Diphosphate  (cytosol)
   Genes: k141_105_55 or k141_76_122

60. Cytidylate kinase (dCMP) (CYTK2), EC 2.7.4.13, 2.7.4.14, 2.7.4.25
   ATP + DCMP <-> ADP + DCDP  (cytosol)
   Genes: k141_105_106 or k141_111_5

61. 5'-nucleotidase (dCMP) (NTD3), EC 3.1.3.5, 3.1.3.89
   DCMP + H2O -> Deoxycytidine + Phosphate  (cytosol)
   Genes: k141_111_113 or k141_131_19 or k141_87_53

62. Deoxycytidine deaminase (DCYTD), EC 3.5.4.5
   Deoxycytidine + H2O + H+ -> Deoxyuridine + Ammonium  (cytosol)
   Genes: k141_30_66 or k141_82_314

63. Ribonucleoside-triphosphate reductase (CTP) (flavodoxin) (RNTR3c)
   CTP + Flavodoxin (reduced) - obsolete -> DCTP + Flavodoxin (oxidized) - obsolete + H2O  (cytosol)
   Genes: k141_12_27 or k141_20_5 or k141_90_13 or (k141_12_27 and k141_90_13) or (k141_20_5 and k141_90_13)

64. Ribonucleoside-diphosphate reductase (CDP) (RNDR3), EC 1.17.4.1
   CDP + Reduced thioredoxin -> DCDP + H2O + Oxidized thioredoxin  (cytosol)
   Genes: k141_47_119 or k141_61_36 or k141_76_98 or (k141_61_36 and k141_90_14)

65. Diguanylate cyclase (DGUNC)
   2 GTP -> Cyclic diguanosine monophosphate + 2 Diphosphate  (cytosol)
   Genes: k141_101_93 or k141_68_67

66. GTP diphosphohydrolase (GTPH1), EC 3.6.1.5
   GTP + 2 H2O -> GMP + 2 H+ + 2 Phosphate  (cytosol)
   Genes: k141_77_32

67. GTP amine hydrolysis (spontaneous) (GTPHs)
   GTP + H2O + H+ -> Ammonium + XTP  (cytosol)
   Genes: none (spontaneous)

68. Nucleoside triphosphate pyrophosphorylase (xtp) (NTPP11), EC 3.6.1.-, 3.6.1.66
   H2O + XTP -> H+ + Diphosphate + Xanthosine 5'-phosphate  (cytosol)
   Genes: k141_105_55 or k141_109_38

69. Linear diguanylate phosphodiesterase (LDGUNPD)
   5-Phosphoguanylyl(3->5)guanosine + H2O -> 2 GMP + H+  (cytosol)

70. Nucleoside-diphosphate kinase (ATP:GDP) (NDPK1), EC 2.7.4.6
   ATP + GDP <-> ADP + GTP  (cytosol)
   Genes: k141_111_5 or k141_133_18

71. Nucleoside-diphosphate kinase (ATP:UDP) (NDPK2), EC 2.7.4.6
   ATP + UDP <-> ADP + UTP  (cytosol)
   Genes: k141_111_5 or k141_133_18

72. Nucleoside triphosphate pyrophosphorylase (utp) (NTPP8), EC 3.6.1.8, 3.6.1.9
   H2O + UTP -> H+ + Diphosphate + UMP  (cytosol)
   Genes: k141_105_55

73. Ribonucleoside triphosphate reductase  UTP (RNTR4), EC 1.17.4.2
   Reduced thioredoxin + UTP -> DUTP + H2O + Oxidized thioredoxin  (cytosol)
   Genes: k141_61_36 or k141_90_13 or k141_90_14

74. Ribonucleoside-triphosphate reductase (UTP) (flavodoxin) (RNTR4c)
   Flavodoxin (reduced) - obsolete + UTP -> DUTP + Flavodoxin (oxidized) - obsolete + H2O  (cytosol)
   Genes: k141_12_27 or k141_20_5 or k141_90_13 or (k141_12_27 and k141_90_13) or (k141_20_5 and k141_90_13)

75. Nicotinate-nucleotide adenylyltransferase (NNATr), EC 2.7.7.1, 2.7.7.18
   ATP + H+ + Nicotinate D-ribonucleotide <-> Deamino-NAD+ + Diphosphate  (cytosol)
   Genes: k141_30_15

76. 5'-nucleotidase (UMP) (NTD2pp), EC 3.1.3.5
   H2O + UMP -> Phosphate + Uridine  (periplasm)
   Genes: k141_68_133

77. 5'-nucleotidase (CMP) (NTD4), EC 3.1.3.5, 3.1.3.91
   CMP + H2O -> Cytidine + Phosphate  (cytosol)
   Genes: k141_111_113 or k141_131_19 or k141_87_53

78. Cytidine deaminase (CYTD), EC 3.5.4.5
   Cytidine + H2O + H+ -> Ammonium + Uridine  (cytosol)
   Genes: k141_82_314

79. ATP:cytidine 5'-phosphotransferase (CYTDK1), EC 2.7.1.213, 2.7.1.48
   ATP + Cytidine -> ADP + CMP + H+  (cytosol)
   Genes: k141_34_26 or k141_68_119

80. Cytidine kinase (GTP) (CYTDK2), EC 2.7.1.213, 2.7.1.48
   Cytidine + GTP -> CMP + GDP + H+  (cytosol)
   Genes: k141_34_26 or k141_68_119

81. 5'-nucleotidase (AMP) (NTD7), EC 3.1.3.5
   AMP + H2O -> Adenosine + Phosphate  (cytosol)
   Genes: k141_111_113 or k141_131_19 or k141_87_53

82. Adenosine deaminase (ADA), EC 3.5.4.4
   Adenosine + H2O + H+ -> Inosine + Ammonium  (cytosol)
   Genes: k141_77_17

83. Adenosine kinase (ADNK1), EC 2.7.1.20, 2.7.1.74
   Adenosine + ATP -> ADP + AMP + H+  (cytosol)
   Genes: k141_111_5 or k141_67_35

84. Nucleoside-triphosphatase (GTP) (NTP3), EC 3.6.1.15, 3.6.1.5, 3.6.5.1, 3.6.5.2, 3.6.5.3, 3.6.5.4, 3.6.5.5, 3.6.5.6
   GTP + H2O -> GDP + H+ + Phosphate  (cytosol)
   Genes: k141_105_101 or k141_111_104 or k141_128_45 or k141_41_21 or k141_54_60 or k141_96_91 or (k141_105_83 and k141_109_38 and k141_54_60 and k141_82_188)

85. Nucleoside triphosphate pyrophosphorylase (gtp) (NTPP2), EC 3.6.1.-, 3.6.1.8, 3.6.1.9
   GTP + H2O -> GMP + H+ + Diphosphate  (cytosol)
   Genes: k141_105_55

86. Nucleoside triphosphate pyrophosphorylase (atp) (NTPP6), EC 3.6.1.8, 3.6.1.9
   ATP + H2O -> AMP + H+ + Diphosphate  (cytosol)
   Genes: k141_105_55

87. Nucleoside triphosphate tripolyhydrolase (NTPTP2)
   GTP + H2O -> Guanosine + Inorganic triphosphate  (cytosol)
   Genes: k141_128_46

88. Pyruvate kinase(2) (PYK2), EC 2.7.1.40
   H+ + Phosphoenolpyruvate + UDP -> Pyruvate + UTP  (cytosol)
   Genes: k141_41_7

89. Pyruvate kinase(3) (PYK3), EC 2.7.1.40
   GDP + H+ + Phosphoenolpyruvate -> GTP + Pyruvate  (cytosol)
   Genes: k141_41_7

90. Ribonucleoside-diphosphate reductase (ADP) (RNDR1), EC 1.17.4.1
   ADP + Reduced thioredoxin -> DADP + H2O + Oxidized thioredoxin  (cytosol)
   Genes: k141_47_119 or k141_61_36 or k141_76_98 or (k141_61_36 and k141_90_14)

91. Deoxyadenylate kinase (DADK), EC 2.7.4.11, 2.7.4.13, 2.7.4.3
   ATP + DAMP <-> ADP + DADP  (cytosol)
   Genes: k141_111_5

92. Nucleoside-diphosphate kinase (ATP:dADP) (NDPK8), EC 2.7.4.6
   ATP + DADP <-> ADP + DATP  (cytosol)
   Genes: k141_111_5 or k141_133_18

93. DATP amine hydrolysis (spontaneous) (DATPHs)
   DATP + H2O + H+ -> DITP(4-) + Ammonium  (cytosol)
   Genes: none (spontaneous)

94. Nucleoside triphosphate pyrophosphorylase (ditp) (NTPP10), EC 3.6.1.-, 3.6.1.66
   DITP(4-) + H2O -> DIMP C10H12N4O7P + H+ + Diphosphate  (cytosol)
   Genes: k141_105_55 or k141_109_38

95. 5'-nucleotidase (dIMP) (NTD12)
   DIMP C10H12N4O7P + H2O -> Deoxyinosine + Phosphate  (cytosol)
   Genes: k141_87_53

96. Nucleoside triphosphate pyrophosphorylase (datp) (NTPP5), EC 3.6.1.19, 3.6.1.9
   DATP + H2O -> DAMP + H+ + Diphosphate  (cytosol)
   Genes: k141_105_55

97. 5'-nucleotidase (dAMP) (NTD6), EC 3.1.3.5, 3.1.3.89
   DAMP + H2O -> Deoxyadenosine + Phosphate  (cytosol)
   Genes: k141_111_113 or k141_87_53

98. Deoxyadenosine deaminase (DADA), EC 3.5.4.4
   Deoxyadenosine + H2O + H+ -> Deoxyinosine + Ammonium  (cytosol)
   Genes: k141_77_17

99. Ribonucleoside-diphosphate reductase (GDP) (RNDR2), EC 1.17.4.1
   GDP + Reduced thioredoxin -> DGDP + H2O + Oxidized thioredoxin  (cytosol)
   Genes: k141_47_119 or k141_61_36 or k141_76_98 or (k141_61_36 and k141_90_14)

100. Deoxyguanylate kinase (dGMP:ATP) (DGK1), EC 2.7.4.12, 2.7.4.13, 2.7.4.8
   ATP + DGMP <-> ADP + DGDP  (cytosol)
   Genes: k141_30_17

101. Nucleoside-diphosphate kinase (ATP:dGDP) (NDPK5), EC 2.7.4.6
   ATP + DGDP <-> ADP + DGTP  (cytosol)
   Genes: k141_111_5 or k141_133_18

102. Nucleoside triphosphate pyrophosphorylase (dgtp) (NTPP1), EC 3.6.1.-, 3.6.1.19, 3.6.1.9
   DGTP + H2O -> DGMP + H+ + Diphosphate  (cytosol)
   Genes: k141_105_55

103. 5'-nucleotidase (dGMP) (NTD8), EC 3.1.3.5, 3.1.3.89
   DGMP + H2O -> Deoxyguanosine + Phosphate  (cytosol)
   Genes: k141_111_113 or k141_131_19 or k141_87_53

104. Nucleoside triphosphate tripolyhydrolase (NTPTP1), EC 3.1.5.1
   DGTP + H2O -> Deoxyguanosine + Inorganic triphosphate  (cytosol)
   Genes: k141_128_46

105. Ribonucleoside-diphosphate reductase (UDP) (RNDR4), EC 1.17.4.1
   Reduced thioredoxin + UDP -> DUDP + H2O + Oxidized thioredoxin  (cytosol)
   Genes: k141_47_119 or k141_61_36 or k141_76_98 or (k141_61_36 and k141_90_14)

106. Ribonucleoside triphosphate reductase  ATP (RNTR1), EC 1.17.4.2
   ATP + Reduced thioredoxin -> DATP + H2O + Oxidized thioredoxin  (cytosol)
   Genes: k141_61_36 or k141_90_13 or k141_90_14

107. Ribonucleoside-triphosphate reductase (ATP) (flavodoxin) (RNTR1c)
   ATP + Flavodoxin (reduced) - obsolete -> DATP + Flavodoxin (oxidized) - obsolete + H2O  (cytosol)
   Genes: k141_12_27 or k141_20_5 or k141_90_13 or (k141_12_27 and k141_90_13) or (k141_20_5 and k141_90_13)

108. Ribonucleoside triphosphate reductase  GTP (RNTR2), EC 1.17.4.2
   GTP + Reduced thioredoxin -> DGTP + H2O + Oxidized thioredoxin  (cytosol)
   Genes: k141_61_36 or k141_90_13 or k141_90_14

109. Ribonucleoside-triphosphate reductase (GTP) (flavodoxin) (RNTR2c)
   Flavodoxin (reduced) - obsolete + GTP -> DGTP + Flavodoxin (oxidized) - obsolete + H2O  (cytosol)
   Genes: k141_12_27 or k141_20_5 or k141_90_13 or (k141_12_27 and k141_90_13) or (k141_20_5 and k141_90_13)

Genes: k141_68_133, k141_87_53, k141_77_17, k141_109_72, k141_111_5, k141_30_17, k141_67_35, k141_105_159, k141_111_4, k141_101_152, k141_139_68, k141_30_13, k141_82_314, k141_34_26, k141_68_119, k141_105_106, k141_30_73, k141_30_66, k141_101_93, k141_68_67, k141_105_165, k141_139_52, k141_34_93, k141_101_124, k141_82_295, k141_105_55, k141_68_127, k141_76_122, k141_77_32, k141_139_10, k141_133_18, k141_30_15, k141_111_113, k141_131_19, k141_128_45, k141_105_101, k141_111_104, k141_41_21, k141_54_60, k141_96_91, k141_105_83, k141_109_38, k141_82_188, k141_128_46, k141_41_7, k141_47_119, k141_61_36, k141_76_98, k141_90_14, k141_90_13, k141_12_27, k141_20_5, k141_105_96, k141_128_39, k141_139_33, k141_133_107